Methylglyoxal Metabolism in an organism or community that the file does not name
Subsystem of ECOR31_model (tsuruubi/ECORMA), a genome-scale metabolic model of an organism or community that the file does not name. It holds 6 reactions and 12 genes.
The model file names no subsystems; reactions are grouped by the subsystem or pathway that their identifiers have in BiGG, VMH, KEGG or MetaCyc, so a group may be only a fragment of its pathway.

- Dihydroxyacetone phosphate → Methylglyoxal + Phosphate in the cytosol. Methylglyoxal synthase (EC 4.2.3.3), encoded by ECOR31_cds_0212 (can also be spontaneous).
- H+ + Methylglyoxal + NADPH → Acetol cytosol + NADP+ in the cytosol. Aldose reductase (methylglyoxal) (EC 1.1.1.-), encoded by ECOR31_cds_0589 or ECOR31_cds_0771 or ECOR31_cds_1208 or ECOR31_cds_2165 or ECOR31_cds_2175 or ECOR31_cds_4707.
- H2O + Methylglyoxal → H+ + D-Lactate in the cytosol. Glyoxalase III (EC 4.2.1.130), encoded by ECOR31_cds_2067.
- H+ + Methylglyoxal + NADH → D-Lactaldehyde + NAD+ in the cytosol. D-Lactaldehyde:NAD+ 1-oxidoreductase (EC 1.1.1.78, 1.1.1.79), encoded by ECOR31_cds_2523.
- Reduced glutathione + Methylglyoxal → (R)-S-Lactoylglutathione in the cytosol. Lactoylglutathione lyase (EC 4.4.1.5), encoded by ECOR31_cds_0458 or ECOR31_cds_4034.
- H2O + (R)-S-Lactoylglutathione → Reduced glutathione + H+ + D-Lactate in the cytosol. Hydroxyacylglutathione hydrolase (EC 3.1.2.6), encoded by ECOR31_cds_4702.